Arginine and proline metabolism in Corynebacterium diphtheriae bv. mitis
Subsystem of 1806053.29 (emmamglass/PATHGENN), a genome-scale metabolic model of Corynebacterium diphtheriae bv. mitis. It holds 19 reactions and 19 genes.
The model file names no subsystems; reactions are grouped by the subsystem or pathway that their identifiers have in BiGG, VMH, KEGG or MetaCyc, so a group may be only a fragment of its pathway.
The model names genes by KEGG entries, such as lagg:B0E33_10030. These are probably homologs, not this organism's own genes.

reaction | equation | compartment | EC | gene rule | PMID
rxn38142_c: 4-Guanidinobutanamide amidohydrolase | 4-Guanidinobutanamide + H2O → 4-Guanidinobutanoate + NH3 | cytosol | 3.5.1.4 | lagg:B0E33_10030 or vei:Veis_0353 or cmd:B841_12100 | -
rxn11731_c: L-arginine:pyruvate aminotransferase | L-Arginine + Pyruvate ⇌ 2-Oxo-5-guanidinopentanoate + L-Alanine | cytosol | 2.6.1.84 | colw:A3Q33_05690 | -
rxn30397_c: HPROa | trans-4-Hydroxy-L-proline + NAD ⇌ 3-Hydroxy-L-1-pyrroline-5-carboxylate + NADH + 2 H+ | cytosol | 1.5.1.2 | cdi:DIP0394 | -
rxn30398_c: L-hydroxyproline dehydrogenase (NADP) | NADP + trans-4-Hydroxy-L-proline ⇌ NADPH + 2 H+ + 3-Hydroxy-L-1-pyrroline-5-carboxylate | cytosol | 1.5.1.2 | cdi:DIP0394 | -
rxn30089_c: 2-N-acetyl-L-ornithine:2-oxoglutarate 5-aminotransferase | 2-Oxoglutarate + N-Acetylornithine ⇌ L-Glutamate + 2-Acetamido-5-oxopentanoate | cytosol | 2.6.1.11 | cdp:CD241_1101 | -
rxn38123_c: ATP-L-glutamate 5-phosphotransferase | ATP + L-Glutamate ⇌ L-Glutamyl 5-phosphate + ADP | cytosol | 2.7.2.11 | cdi:DIP1777 | -
rxn34567_c: Glutamate-5-Semialdehyde Dehydrogenase, Glyoxysome | NADPH + H+ + L-Glutamyl 5-phosphate → L-Glutamate5-semialdehyde + NADP + Phosphate | cytosol | 1.2.1.41 | cdw:CDPW8_1769 | -
rxn38121_c: 2-N-acetyl-L-ornithine:L-glutamate N-acetyltransferase | N-Acetylornithine + L-Glutamate ⇌ Ornithine + N-Acetyl-L-glutamate | cytosol | 2.3.1.35 | cdw:CDPW8_1146 | -
rxn28051_c: Carbamoyl-phosphate:L-ornithine carbamoyltransferase | Ornithine + Carbamoylphosphate → Phosphate + H+ + Citrulline | cytosol | 2.1.3.3 | cdp:CD241_1102 | -
rxn00471_c: L-Ornithine Ammonia-Lyase (Cyclizing; L-Proline-Forming) | Ornithine → L-Proline + NH3 | cytosol | 4.3.1.12 | car:cauri_1343 | -
rxn00933_c: Proline Racemase | L-Proline → D-Proline | cytosol | 5.1.1.4 | hdi:HDIA_0807 | -
rxn38909_c: 1-pyrroline-5-carboxylate reductase | NADP + L-Proline ⇌ 1-Pyrroline-5-carboxylate + NADPH + 2 H+ | cytosol | 1.5.1.2 | cdi:DIP0394 | -
rxn38910_c: 1-pyrroline-5-carboxylate reductase | NAD + L-Proline ⇌ NADH + 2 H+ + 1-Pyrroline-5-carboxylate | cytosol | 1.5.1.2 | cdi:DIP0394 | -
rxn30332_c: ACETYLGLUTKIN-RXN | ATP + N-Acetyl-L-glutamate ⇌ n-acetylglutamyl-phosphate + ADP | cytosol | 2.7.2.8 | cdh:CDB402_1056 | -
rxn30339_c: N-Acetyl-G-Glutamyl-Phosphate Reductase, Irreversible, Mitochondrial | NADPH + H+ + n-acetylglutamyl-phosphate ⇌ 2-Acetamido-5-oxopentanoate + NADP + Phosphate | cytosol | 1.2.1.38 | cdp:CD241_1098 | -
rxn33610_c: Amino-Acid N-Acetyltransferase | Acetyl-CoA + L-Glutamate → CoA + H+ + N-Acetyl-L-glutamate | cytosol | 2.3.1.1 | cdw:CDPW8_1146 or ari:UM93_04595 or cdh:CDB402_1900 | -
rxn32253_c: L-erythro-4-Hydroxyglutamate:2-oxoglutarate aminotransferase | (2S,4R)-2-amino-4-hydroxypentanedioate + 2-Oxoglutarate ⇌ (2R)-2-hydroxy-4-oxopentanedioate + L-Glutamate | cytosol | 2.6.1.1, 2.6.1.23 | cdp:CD241_0696 | -
rxn01635_c: 1-Pyrroline-4-hydroxy-2-carboxylate aminohydrolase (decyclizing) | 2,5-Dioxopentanoate + NH3 → 1-Pyrroline-4-hydroxy-2-carboxylate + H2O + H+ | cytosol | 3.5.4.22 | maga:Mag101_08160 | -
rxn00855_c: Acetyl-Coa:Putrescine N-Acetyltransferase | Acetyl-CoA + Putrescine → N-Acetylputrescine + CoA + H+ | cytosol | 2.3.1.57 | pnu:Pnuc_1664 | -